A KEGG organism pathway
Organism: Buchnera aphidicola (Cinara tujafilina) (Prokaryotes > Bacteria > Enterobacteria > Buchnera)
Genes are placed on KEGG's reference pathway by orthology. The organism may not use every step.
Only part of this genome's gene assignments is listed here.

Reactions:
- 2-Oxo-3-hydroxy-4-phosphobutanoate <=> O-Phospho-4-hydroxy-L-threonine. O-Phospho-4-hydroxy-L-threonine + 2-Oxoglutarate <=> 2-Oxo-3-hydroxy-4-phosphobutanoate + L-Glutamate (R05085, EC 2.6.1.52). Catalysed by phosphoserine aminotransferase: serC (BCTU_202).
- O-Phospho-4-hydroxy-L-threonine => 4-Hydroxy-L-threonine. O-Phospho-4-hydroxy-L-threonine + H2O <=> 4-Hydroxy-L-threonine + Orthophosphate (R05086, EC 4.2.3.1). Catalysed by threonine synthase: thrc (BCTU_128).

This pathway is Vitamin B6 metabolism - Buchnera aphidicola (Cinara tujafilina).
KEGG pathway baj00750
Class: Metabolism > Metabolism of cofactors and vitamins
